Lactobacillus mucosae DPC 6426 (Tjmoutinho/Lactobacillus): Peptidoglycan biosynthesis
Organism: Limosilactobacillus mucosae
7 reactions and 5 genes.
The model file names no subsystems; reactions are grouped by the subsystem or pathway that their identifiers have in BiGG, VMH, KEGG or MetaCyc, so a group may be only a fragment of its pathway.

- ATP + L-Lysine + UDP-N-acetylmuramoyl-L-alanyl-D-glutamate <=> ADP + Phosphate + H+ + UDP-N-acetylmuramoyl-L-alanyl-D-glutamyl-L-lysine in the cytosol. UDP-N-acetylmuramoyl-L-alanyl-D-glutamate:L-lysine gamma-ligase (ADP-forming) (EC 6.3.2.7), encoded by 97478_._11_._peg_._1958.
- H2O + Bactoprenyl diphosphate => Phosphate + 2 H+ + Undecaprenylphosphate in the cytosol. Undecaprenyl-diphosphate phosphohydrolase (EC 3.6.1.27), encoded by 97478_._11_._peg_._625.
- Undecaprenylphosphate + UDPMurAc(oyl-L-Ala-D-gamma-Glu-L-Lys-D-Ala-D-Ala) <=> UMP + MurAc(oyl-L-Ala-D-gamma-Glu-L-Lys-D-Ala-D-Ala)-diphospho- undecaprenol in the cytosol. UDPMurAc(oyl-L-Ala-D-gamma-Glu-L-Lys-D-Ala-D-Ala):undecaprenyl-phosphate phospho-N-acetylmuramoyl-pentapeptide-transferase (EC 2.7.8.13), encoded by 97478_._11_._peg_._950.
- Undecaprenylphosphate + UDP-N-acetylmuramoyl-L-alanyl-D-glutamyl-6-carboxy-L-lysyl-D-alanyl- D-alanine <=> UMP + Undecaprenyl-diphospho-N-acetylmuramoyl-L-alanyl-D-glutamyl-meso-2-6-diaminopimeloyl-D-alanyl-D-alanine in the cytosol. UDP-N-acetylmuramoyl-L-alanyl-gamma-D-glutamyl-meso-2,6-diaminopimeloyl-D-alanyl-D-alanine:undecaprenyl-phosphate phospho-N-acetylmuramoyl-pentapeptide-transferase (EC 2.7.8.13), encoded by 97478_._11_._peg_._950.
- UDP-N-acetylglucosamine + Undecaprenyl-diphospho-N-acetylmuramoyl-L-alanyl-D-glutamyl-meso-2-6-diaminopimeloyl-D-alanyl-D-alanine <=> UDP + Undecaprenyl-diphospho-N-acetylmuramoyl--N-acetylglucosamine-L-ala-D-glu-meso-2-6-diaminopimeloyl-D-ala-D-ala in the cytosol. UDP-N-acetyl-D-glucosamine:undecaprenyl-diphospho-N-acetylmuramoyl-L-alanyl-gamma-D-glutamyl-meso-2,6-diaminopimeloyl-D-alanyl-D-alanine 4-beta-N-acetylglucosaminlytransferase (EC 2.4.1.227), encoded by 97478_._11_._peg_._948.
- UDP-N-acetylglucosamine + MurAc(oyl-L-Ala-D-gamma-Glu-L-Lys-D-Ala-D-Ala)-diphospho- undecaprenol <=> UDP + Undecaprenyl-diphospho-N-acetylmuramoyl-(N-acetylglucosamine)-L-alanyl-gamma-D-glutamyl-L-lysyl-D-alanyl-D-alanine in the cytosol. UDP-N-acetyl-D-glucosamine:N-acetyl-alpha-D-muramyl(oyl-L-Ala-gamma-D-Glu-L-Lys-D-Ala-D-Ala)-diphosphoundecaprenol 4-beta-N-acetylglucosaminlytransferase (EC 2.4.1.227), encoded by 97478_._11_._peg_._948.
- ATP + NH3 + Undecaprenyl-diphospho-N-acetylmuramoyl-(N-acetylglucosamine)-L-alanyl-gamma-D-glutamyl-L-lysyl-D-alanyl-D-alanine => ADP + Phosphate + H+ + Undecaprenyl-diphospho-N-acetylmuramoyl-(N-acetylglucosamine)-L-alanyl-D-isoglutaminyl-L-lysyl-D-alanyl-D-alanine in the cytosol. Undecaprenyl-diphospho-N-acetylmuramoyl-(N-acetylglucosamine)-L-alanyl-gamma-D-glutamyl-L-lysyl-D-alanyl-D-alanine:ammonia ligase (ADP-forming) (EC 6.3.5.-), encoded by 97478_._11_._peg_._1321.